Pathway: Protein export - Escherichia coli BL21-Gold(DE3)pLysS AG
KEGG pathway ebd03060
Organism: Escherichia coli BL21-Gold(DE3)pLysS AG (Prokaryotes > Bacteria > Enterobacteria > Escherichia)
Genes are placed on KEGG's reference pathway by orthology. The organism may not use every step.
Class: Genetic Information Processing > Folding, sorting and degradation

Genes:
  ECBD_0451: preprotein translocase, SecY subunit [K03076]
  ECBD_4052: preprotein translocase, SecE subunit [K03073]
  ECBD_0567: preprotein translocase, SecG subunit [K03075]
  ECBD_3253: protein-export membrane protein SecD [K03072]
  ECBD_3252: protein-export membrane protein SecF [K03074]
  ECBD_3254: preprotein translocase, YajC subunit [K03210]
  ECBD_4327: 60 kDa inner membrane insertion protein [K03217]
  ECBD_3519: preprotein translocase, SecA subunit [K03070; EC 7.4.2.8]
  ECBD_0116: protein-export protein SecB [K03071]
  ECBD_3520: secretion monitor family proten [K13301]
  ECBD_1076: signal recognition particle protein [K03106; EC 3.6.5.4]
  ffs (ECBD_R0068): SRP RNA; RNA component of signal recognitionparti cle [K01983]
  ECBD_0277: signal recognition particle-docking protein FtsY [K03110]
  ECBD_4187: twin-arginine translocation protein, TatA/E family subunit [K03116]
  ECBD_4186: twin-arginine translocation protein, TatB subunit [K03117]
  ECBD_4185: Sec-independent protein translocase, TatC subunit [K03118]
  ECBD_3024: twin-arginine translocation protein, TatA/E family subunit [K03425]
  ECBD_1113: signal peptidase I [K03100; EC 3.4.21.89]
  ECBD_3589: lipoprotein signal peptidase [K03101; EC 3.4.23.36]
